AGORA 1.03 Bacteroides sp. 3_1_23: Purine synthesis
Organism: Bacteroides sp. 3_1_23
12 reactions and 12 genes.

1. adenylsuccinate lyase, EC 4.3.2.2
   N6-(1,2-Dicarboxyethyl)-AMP <-> AMP + Fumarate  (cytosol)
   Genes: 457390.3.peg.3645

2. adenylosuccinate lyase, EC 4.3.2.2
   (S)-2-[5-Amino-1-(5-phospho-D-ribosyl)imidazole-4-carboxamido]succinate <-> 5-Amino-1-(5-Phospho-D-ribosyl)imidazole-4-carboxamide + Fumarate  (cytosol)
   Genes: 457390.3.peg.3645

3. Phosphoribosylaminoimidazolecarboxamide Formyltransferase, EC 2.1.2.3
   10-Formyltetrahydrofolate + 5-Amino-1-(5-Phospho-D-ribosyl)imidazole-4-carboxamide <-> 5-Formamido-1-(5-phospho-D-ribosyl)imidazole-4-carboxamide + 5,6,7,8-Tetrahydrofolate  (cytosol)
   Genes: 457390.3.peg.2995 or 457390.3.peg.4749

4. IMP Cyclohydrolase, EC 2.1.2.3, 3.5.4.10
   H2O + IMP <-> 5-Formamido-1-(5-phospho-D-ribosyl)imidazole-4-carboxamide  (cytosol)
   Genes: 457390.3.peg.2995

5. Glutamine Phosphoribosyldiphosphate Amidotransferase, EC 2.4.2.14
   L-glutamine + H2O + 5-Phospho-alpha-D-ribose 1-diphosphate -> L-glutamate(1-) + Diphosphate + 5-Phospho-beta-D-ribosylamine  (cytosol)
   Genes: 457390.3.peg.3818 or 457390.3.peg.4621

6. phosphoribosylglycinamide synthetase
   ATP + Glycine + 5-Phospho-beta-D-ribosylamine -> ADP + N1-(5-Phospho-D-ribosyl)glycinamide + H+ + phosphate  (cytosol)
   Genes: 457390.3.peg.2129

7. phosphoribosylglycinamide formyltransferase, irreversible
   10-Formyltetrahydrofolate + N1-(5-Phospho-D-ribosyl)glycinamide -> N2-Formyl-N1-(5-phospho-D-ribosyl)glycinamide + H+ + 5,6,7,8-Tetrahydrofolate  (cytosol)
   Genes: 457390.3.peg.2507 or 457390.3.peg.553

8. Phosphoribosylformylglycinamidine Synthase, EC 6.3.5.3
   ATP + N2-Formyl-N1-(5-phospho-D-ribosyl)glycinamide + L-glutamine + H2O -> ADP + 2-(Formamido)-N1-(5-phospho-D-ribosyl)acetamidine + L-glutamate(1-) + H+ + phosphate  (cytosol)
   Genes: 457390.3.peg.4850

9. phosphoribosylaminoimidazole synthase, EC 6.3.3.1
   ATP + 2-(Formamido)-N1-(5-phospho-D-ribosyl)acetamidine -> ADP + 5-amino-1-(5-phospho-D-ribosyl)imidazole + 2 H+ + phosphate  (cytosol)
   Genes: 457390.3.peg.4373

10. Phosphoribosylaminoimidazole carboxylase
   5-amino-1-(5-phospho-D-ribosyl)imidazole + ATP + Bicarbonate -> 5-amino-1-(5-phospho-D-ribosyl)imidazole-4-carboxylate + ADP + H+ + phosphate  (cytosol)
   Genes: 457390.3.peg.3049

11. phosphoribosylaminoimidazolesuccinocarboxamide synthase, EC 6.3.2.6
   5-amino-1-(5-phospho-D-ribosyl)imidazole-4-carboxylate + L-aspartate(1-) + ATP -> (S)-2-[5-Amino-1-(5-phospho-D-ribosyl)imidazole-4-carboxamido]succinate + ADP + H+ + phosphate  (cytosol)
   Genes: 457390.3.peg.4381

12. GAR transformylase-T, EC 2.1.2, 2.1.2.-
   ATP + Formate + N1-(5-Phospho-D-ribosyl)glycinamide -> ADP + N2-Formyl-N1-(5-phospho-D-ribosyl)glycinamide + H+ + phosphate  (cytosol)
   Genes: 457390.3.peg.553